Pathway: Carbon metabolism - Parabacteroides faecis
KEGG pathway pfai01200
Organism: Parabacteroides faecis (Prokaryotes > Bacteria > Bacteroidota > Parabacteroides)
The steps and any description are KEGG's general ones. This genome's genes are matched to them by orthology.
Class: Pathway map

Carbon metabolism is the most basic aspect of life. This map presents an overall view of central carbon metabolism, where the number of carbons is shown for each compound denoted by a circle, excluding a cofactor (CoA, CoM, THF, or THMPT) that is replaced by an asterisk. The map contains carbon utilization pathways of glycolysis (map00010), pentose phosphate pathway (map00030), and citrate cycle (map00020), and six known carbon fixation pathways (map00710 and map00720) as well as some pathways of methane metabolism (map00680). The six carbon fixation pathways are: (1) reductive pentose phosphate cycle (Calvin cycle) in plants and cyanobacteria that perform oxygenic photosynthesis, (2) reductive citrate cycle in photosynthetic green sulfur bacteria and some chemolithoautotrophs, (3) 3-hydroxypropionate bi-cycle in photosynthetic green nonsulfur bacteria, two variants of 4-hydroxybutyrate pathways in Crenarchaeota called (4) hydroxypropionate-hydroxybutyrate cycle and (5) dicarboxylate-hydroxybutyrate cycle, and (6) reductive acetyl-CoA pathway in methanogenic bacteria.

## Pentose phosphate pathway (Pentose phosphate cycle) (module M00004, complete in this genome)
Step 1: beta-D-Glucose 6-phosphate => D-Glucono-1,5-lactone 6-phosphate. beta-D-Glucose 6-phosphate + NADP+ <=> D-Glucono-1,5-lactone 6-phosphate + NADPH + H+ (R02736, EC 1.1.1.363, 1.1.1.49). Catalysed by glucose-6-phosphate 1-dehydrogenase: zwf (NXY11_07715). Alternatively: beta-D-Glucose 6-phosphate + NAD+ <=> D-Glucono-1,5-lactone 6-phosphate + NADH + H+ (R10907, EC 1.1.1.363). Catalysed by glucose-6-phosphate 1-dehydrogenase: zwf.
Step 2: D-Glucono-1,5-lactone 6-phosphate => 6-Phospho-D-gluconate. D-Glucono-1,5-lactone 6-phosphate + H2O <=> 6-Phospho-D-gluconate (R02035, EC 3.1.1.31). Catalysed by 6-phosphogluconolactonase: pgl (NXY11_07710).
Step 3: 6-Phospho-D-gluconate => D-Ribulose 5-phosphate. 6-Phospho-D-gluconate + NADP+ <=> D-Ribulose 5-phosphate + CO2 + NADPH + H+ (R01528, EC 1.1.1.44). Catalysed by 6-phosphogluconate dehydrogenase: gnd (NXY11_07720). Alternatively: 6-Phospho-D-gluconate + NAD+ <=> D-Ribulose 5-phosphate + CO2 + NADH + H+ (R10221, EC 1.1.1.343). Catalysed by 6-phosphogluconate dehydrogenase: gnd.
Step 4: D-Ribulose 5-phosphate <=> D-Xylulose 5-phosphate (R01529, EC 5.1.3.1). Catalysed by ribulose-phosphate 3-epimerase: rpe (NXY11_03120).
Step 5: From the product of step 3: D-Ribulose 5-phosphate <=> D-Ribose 5-phosphate. D-Ribose 5-phosphate <=> D-Ribulose 5-phosphate (R01056, EC 5.3.1.6). Catalysed by ribose 5-phosphate isomerase A: rpiA (NXY11_00580); ribose 5-phosphate isomerase B: rpiB (NXY11_11435).
Step 6: D-Ribose 5-phosphate + D-Xylulose 5-phosphate <=> Sedoheptulose 7-phosphate + D-Glyceraldehyde 3-phosphate. Sedoheptulose 7-phosphate + D-Glyceraldehyde 3-phosphate <=> D-Ribose 5-phosphate + D-Xylulose 5-phosphate (R01641, EC 2.2.1.1). Catalysed by transketolase: NXY11_11430.
Step 7: Sedoheptulose 7-phosphate + D-Glyceraldehyde 3-phosphate <=> D-Erythrose 4-phosphate + D-Fructose 6-phosphate (R08575, EC 2.2.1.2). Catalysed by transaldolase: fsa (NXY11_18165).
Step 8: D-Erythrose 4-phosphate + D-Xylulose 5-phosphate <=> D-Fructose 6-phosphate + D-Glyceraldehyde 3-phosphate. D-Fructose 6-phosphate + D-Glyceraldehyde 3-phosphate <=> D-Erythrose 4-phosphate + D-Xylulose 5-phosphate (R01067, EC 2.2.1.1). Catalysed by transketolase: NXY11_11430.
Step 9: D-Fructose 6-phosphate <=> alpha-D-Glucose 6-phosphate. alpha-D-Glucose 6-phosphate <=> D-Fructose 6-phosphate (R13199, EC 5.3.1.9). Catalysed by glucose-6-phosphate isomerase: NXY11_02520; glucose-6-phosphate isomerase, archaeal: NXY11_02420, NXY11_02430.
Step 10: alpha-D-Glucose 6-phosphate <=> beta-D-Glucose 6-phosphate (R02739, EC 5.3.1.9). Catalysed by glucose-6-phosphate isomerase: NXY11_02520; glucose-6-phosphate isomerase, archaeal: NXY11_02420, NXY11_02430.

## Glycolysis (Embden-Meyerhof pathway), glucose => pyruvate (module M00001, complete in this genome)
Step 1: alpha-D-Glucose => alpha-D-Glucose 6-phosphate. ATP + alpha-D-Glucose <=> ADP + alpha-D-Glucose 6-phosphate (R01786, EC 2.7.1.1, 2.7.1.2). Catalysed by hexokinase: NXY11_23470; glucokinase: NXY11_02425, NXY11_16385.
Step 2: alpha-D-Glucose 6-phosphate <=> D-Fructose 6-phosphate. Reaction R13199 (NXY11_02520, NXY11_02420, NXY11_02430), as in step 9 of module M00004.
Step 3: D-Fructose 6-phosphate => D-Fructose 1,6-bisphosphate. ATP + D-Fructose 6-phosphate <=> ADP + D-Fructose 1,6-bisphosphate (R00756, EC 2.7.1.11). Catalysed by 6-phosphofructokinase 1: pfkA (NXY11_16570); ATP-dependent phosphofructokinase / diphosphate-dependent phosphofructokinase: NXY11_20300.
Step 4: D-Fructose 1,6-bisphosphate <=> Glycerone phosphate + D-Glyceraldehyde 3-phosphate (R01068, EC 4.1.2.13). Catalysed by fructose-bisphosphate aldolase, class II: NXY11_14395; fructose-bisphosphate aldolase, class I: NXY11_13000.
Step 5: Glycerone phosphate <=> D-Glyceraldehyde 3-phosphate. D-Glyceraldehyde 3-phosphate <=> Glycerone phosphate (R01015, EC 5.3.1.1). Catalysed by triosephosphate isomerase (TIM): tpiA (NXY11_18865).
Step 6: D-Glyceraldehyde 3-phosphate <=> 3-Phospho-D-glyceroyl phosphate. D-Glyceraldehyde 3-phosphate + Orthophosphate + NAD+ <=> 3-Phospho-D-glyceroyl phosphate + NADH + H+ (R01061, EC 1.2.1.12). Catalysed by glyceraldehyde 3-phosphate dehydrogenase (phosphorylating): gap (NXY11_03925).
Step 7: 3-Phospho-D-glyceroyl phosphate <=> 3-Phospho-D-glycerate. ATP + 3-Phospho-D-glycerate <=> ADP + 3-Phospho-D-glyceroyl phosphate (R01512, EC 2.7.2.3). Catalysed by phosphoglycerate kinase: NXY11_10065.
Step 8: 3-Phospho-D-glycerate <=> 2-Phospho-D-glycerate. 2-Phospho-D-glycerate <=> 3-Phospho-D-glycerate (R01518, EC 5.4.2.11, 5.4.2.12). Catalysed by 2,3-bisphosphoglycerate-dependent phosphoglycerate mutase: gpmA (NXY11_04055); 2,3-bisphosphoglycerate-independent phosphoglycerate mutase: gpmI (NXY11_24100); 2,3-bisphosphoglycerate-independent phosphoglycerate mutase: NXY11_03855.
Step 9: 2-Phospho-D-glycerate <=> Phosphoenolpyruvate. 2-Phospho-D-glycerate <=> Phosphoenolpyruvate + H2O (R00658, EC 4.2.1.11). Catalysed by enolase 1/2/3: eno (NXY11_24470), eno (NXY11_26180).
Step 10: Phosphoenolpyruvate => Pyruvate. ATP + Pyruvate <=> ADP + Phosphoenolpyruvate (R00200, EC 2.7.1.40). Catalysed by pyruvate kinase: pyk (NXY11_23380).

## Citrate cycle, second carbon oxidation, 2-oxoglutarate => oxaloacetate (module M00011, complete in this genome)
Step 1: 2-Oxoglutarate + Enzyme N6-(lipoyl)lysine => [Dihydrolipoyllysine-residue succinyltransferase] S-succinyldihydrolipoyllysine. Reaction R00621 then R03316 or R01700. No gene is listed for this step.
Step 2: [Dihydrolipoyllysine-residue succinyltransferase] S-succinyldihydrolipoyllysine => Succinyl-CoA + Enzyme N6-(dihydrolipoyl)lysine. Succinyl-CoA + Enzyme N6-(dihydrolipoyl)lysine <=> CoA + [Dihydrolipoyllysine-residue succinyltransferase] S-succinyldihydrolipoyllysine (R02570, EC 2.3.1.61). Catalysed by 2-oxoglutarate dehydrogenase E2 component (dihydrolipoamide succinyltransferase): NXY11_07565.
Step 3: Enzyme N6-(dihydrolipoyl)lysine => Enzyme N6-(lipoyl)lysine. Enzyme N6-(dihydrolipoyl)lysine + NAD+ <=> Enzyme N6-(lipoyl)lysine + NADH + H+ (R07618, EC 1.8.1.4). Catalysed by dihydrolipoyl dehydrogenase: lpdA (NXY11_07555), lpdA (NXY11_21620).
  Alternative to steps 1-2: 2-Oxoglutarate <=> Succinyl-CoA. 2 Reduced ferredoxin + Succinyl-CoA + CO2 + 2 H+ <=> 2 Oxidized ferredoxin + 2-Oxoglutarate + CoA (R01197, EC 1.2.7.11, 1.2.7.3). Catalysed by 2-oxoglutarate/2-oxoacid ferredoxin oxidoreductase subunit alpha: NXY11_04915, NXY11_20155; 2-oxoglutarate/2-oxoacid ferredoxin oxidoreductase subunit beta: NXY11_04910, NXY11_20150; 2-oxoglutarate ferredoxin oxidoreductase subunit delta: NXY11_04920; 2-oxoglutarate ferredoxin oxidoreductase subunit gamma: NXY11_04905.
Step 4: Succinyl-CoA <=> Succinate. ATP + Succinate + CoA <=> ADP + Orthophosphate + Succinyl-CoA (R00405, EC 6.2.1.5). Catalysed by succinyl-CoA synthetase alpha subunit: sucD (NXY11_09010); succinyl-CoA synthetase beta subunit: sucC (NXY11_09015).
Step 5: Succinate <=> Fumarate. Quinone + Succinate <=> Hydroquinone + Fumarate (R02164, EC 1.3.5.1). Catalysed by succinate dehydrogenase flavoprotein subunit: NXY11_22270; succinate dehydrogenase iron-sulfur subunit: NXY11_22275; succinate dehydrogenase cytochrome b subunit: NXY11_22265.
Step 6: Fumarate <=> (S)-Malate. (S)-Malate <=> Fumarate + H2O (R01082, EC 4.2.1.2). Catalysed by fumarate hydratase, class I: NXY11_19950; fumarate hydratase, class II: fumC (NXY11_26270).
Step 7: (S)-Malate <=> Oxaloacetate. (S)-Malate + NAD+ <=> Oxaloacetate + NADH + H+ (R00342, EC 1.1.1.37). Catalysed by malate dehydrogenase: mdh (NXY11_00940), NXY11_08425.

## Glycine cleavage system (module M00621, complete in this genome)
Step 1: Glycine + Lipoylprotein <=> [Protein]-S8-aminomethyldihydrolipoyllysine + CO2 (R03425, EC 1.4.4.2). Catalysed by glycine cleavage system P protein (glycine dehydrogenase): gcvP (NXY11_01560).
Step 2: [Protein]-S8-aminomethyldihydrolipoyllysine + Tetrahydrofolate <=> Dihydrolipoylprotein + 5,10-Methylenetetrahydrofolate + Ammonia (R04125, EC 2.1.2.10). Catalysed by glycine cleavage system T protein (aminomethyltransferase): gcvT (NXY11_11610).
Step 3: Dihydrolipoylprotein => Lipoylprotein. Dihydrolipoylprotein + NAD+ <=> Lipoylprotein + NADH + H+ (R03815, EC 1.8.1.4). Catalysed by dihydrolipoyl dehydrogenase: lpdA.
Step 4: From the substrate of step 2: Glycine + Tetrahydrofolate => Ammonia + 5,10-Methylenetetrahydrofolate. Glycine + Tetrahydrofolate + NAD+ <=> 5,10-Methylenetetrahydrofolate + Ammonia + CO2 + NADH + H+ (R01221, EC 1.4.1.27). Catalysed by glycine cleavage system P protein (glycine dehydrogenase): gcvP; dihydrolipoyl dehydrogenase: lpdA; glycine cleavage system T protein (aminomethyltransferase): gcvT; glycine cleavage system H protein: gcvH (NXY11_22930).

## Serine biosynthesis, glycerate-3P => serine (module M00020, complete in this genome)
Step 1: 3-Phospho-D-glycerate => 3-Phosphonooxypyruvate. 3-Phospho-D-glycerate + NAD+ <=> 3-Phosphonooxypyruvate + NADH + H+ (R01513, EC 1.1.1.95). Catalysed by D-3-phosphoglycerate dehydrogenase / 2-oxoglutarate reductase: NXY11_12650.
Step 2: 3-Phosphonooxypyruvate => O-Phospho-L-serine. O-Phospho-L-serine + 2-Oxoglutarate <=> 3-Phosphonooxypyruvate + L-Glutamate (R04173, EC 2.6.1.52). Catalysed by phosphoserine aminotransferase: serC (NXY11_12655).
Step 3: O-Phospho-L-serine => L-Serine. O-Phospho-L-serine + H2O <=> L-Serine + Orthophosphate (R00582, EC 3.1.3.3). Catalysed by phosphoserine phosphatase: serB (NXY11_08710).

## Pyruvate oxidation, pyruvate => acetyl-CoA (module M00307, complete in this genome)
Step 1: Pyruvate + Thiamin diphosphate => 2-(alpha-Hydroxyethyl)thiamine diphosphate. Reaction R00014. No gene is listed for this step.
Step 2: 2-(alpha-Hydroxyethyl)thiamine diphosphate + Enzyme N6-(lipoyl)lysine => [Dihydrolipoyllysine-residue acetyltransferase] S-acetyldihydrolipoyllysine + Thiamin diphosphate. Reaction R03270. No gene is listed for this step.
Step 3: [Dihydrolipoyllysine-residue acetyltransferase] S-acetyldihydrolipoyllysine => Acetyl-CoA + Enzyme N6-(dihydrolipoyl)lysine. Reaction R02569. No gene is listed for this step.
  Alternative to steps 1-3: Pyruvate => Acetyl-CoA. Pyruvate + CoA + NAD+ <=> Acetyl-CoA + CO2 + NADH + H+ (R00209, EC 1.2.1.104). Catalysed by dihydrolipoyl dehydrogenase: lpdA. Alternatively: 2 Reduced ferredoxin + Acetyl-CoA + CO2 + 2 H+ <=> 2 Oxidized ferredoxin + Pyruvate + CoA (R01196, EC 1.2.7.1, 1.2.7.11). Catalysed by 2-oxoglutarate/2-oxoacid ferredoxin oxidoreductase subunit alpha: NXY11_04915, NXY11_20155; 2-oxoglutarate/2-oxoacid ferredoxin oxidoreductase subunit beta: NXY11_04910, NXY11_20150; pyruvate-ferredoxin/flavodoxin oxidoreductase: nifJ (NXY11_11545). Alternatively: Pyruvate + CoA + Oxidized flavodoxin <=> Acetyl-CoA + CO2 + Reduced flavodoxin (R10866, EC 1.2.8.1). Catalysed by pyruvate-ferredoxin/flavodoxin oxidoreductase: nifJ.
Step 4: Enzyme N6-(dihydrolipoyl)lysine => Enzyme N6-(lipoyl)lysine. Reaction R07618 (lpdA), as in step 3 of module M00011.

## Cysteine biosynthesis, serine => cysteine (module M00021, complete in this genome)
Step 1: L-Serine => O-Acetyl-L-serine. L-Serine + Acetyl-CoA <=> O-Acetyl-L-serine + CoA (R00586, EC 2.3.1.30). Catalysed by serine O-acetyltransferase: NXY11_08590, NXY11_22240.
Step 2: O-Acetyl-L-serine + Hydrogen sulfide => L-Cysteine. O-Acetyl-L-serine + Hydrogen sulfide <=> L-Cysteine + Acetate (R00897, EC 2.5.1.47). Catalysed by cysteine synthase: cysK (NXY11_11115).

## Phosphate acetyltransferase-acetate kinase pathway, acetyl-CoA => acetate (module M00579, complete in this genome)
Step 1: Acetyl-CoA <=> Acetyl phosphate. Acetyl-CoA + Orthophosphate <=> CoA + Acetyl phosphate (R00230, EC 2.3.1.8). Catalysed by phosphate acetyltransferase: pta (NXY11_23655).
Step 2: Acetyl phosphate <=> Acetate. ATP + Acetate <=> ADP + Acetyl phosphate (R00315, EC 2.7.2.1). Catalysed by acetate kinase: NXY11_23660.

## CAM (Crassulacean acid metabolism), light (module M00169, complete in this genome)
Step 1: (S)-Malate <=> Pyruvate + CO2. (S)-Malate + NADP+ <=> Pyruvate + CO2 + NADPH + H+ (R00216, EC 1.1.1.40). Catalysed by malate dehydrogenase (oxaloacetate-decarboxylating)(NADP+): NXY11_09715.
Step 2: Pyruvate => Phosphoenolpyruvate. ATP + Pyruvate + Orthophosphate <=> AMP + Phosphoenolpyruvate + Diphosphate (R00206, EC 2.7.9.1). Catalysed by pyruvate, orthophosphate dikinase: ppdK (NXY11_08640).

## Reductive citrate cycle (Arnon-Buchanan cycle) (module M00173, partly present)
Step 1: Acetyl-CoA <=> Pyruvate. Reaction R01196 (NXY11_04915, NXY11_20155, NXY11_04910, NXY11_20150, nifJ), as in the alternative to steps 1-3 of module M00307. Alternatively: Reaction R10866 (nifJ), as in the alternative to steps 1-3 of module M00307.
Step 2: Pyruvate => Phosphoenolpyruvate. Reaction R00206 (ppdK), as in step 2 of module M00169.
Step 3: Phosphoenolpyruvate => Oxaloacetate. Reaction R00345. No gene is listed for this step.
  Alternative to steps 2-3: Pyruvate => Oxaloacetate. ATP + Pyruvate + HCO3- <=> ADP + Orthophosphate + Oxaloacetate (R00344, EC 6.4.1.1). Catalysed by pyruvate carboxylase subunit B: NXY11_18785.
Step 4: Oxaloacetate <=> (S)-Malate. Reaction R00342 (mdh, NXY11_08425), as in step 7 of module M00011.
Step 5: (S)-Malate <=> Fumarate. Reaction R01082 (NXY11_19950, fumC), as in step 6 of module M00011.
Step 6: Fumarate <=> Succinate. Reaction R02164 (NXY11_22270, NXY11_22275, NXY11_22265), as in step 5 of module M00011.
Step 7: Succinate <=> Succinyl-CoA. Reaction R00405 (sucD, sucC), as in step 4 of module M00011.
Step 8: Succinyl-CoA <=> 2-Oxoglutarate. Reaction R01197 (NXY11_04915, NXY11_20155, NXY11_04910, NXY11_20150, NXY11_04920, NXY11_04905), as in the alternative to steps 1-2 of module M00011.
Step 9: 2-Oxoglutarate <=> Isocitrate. Isocitrate + NADP+ <=> 2-Oxoglutarate + CO2 + NADPH + H+ (R00267, EC 1.1.1.42). Catalysed by isocitrate dehydrogenase: icd (NXY11_09570).
Step 10: Isocitrate => cis-Aconitate. Isocitrate <=> cis-Aconitate + H2O (R01900, EC 4.2.1.3). Catalysed by aconitate hydratase: NXY11_09575.
Step 11: cis-Aconitate => Citrate. Citrate <=> cis-Aconitate + H2O (R01325, EC 4.2.1.3). Catalysed by aconitate hydratase: NXY11_09575.
Step 12: Citrate => (3S)-Citryl-CoA. Reaction R01322. No gene is listed for this step.
Step 13: (3S)-Citryl-CoA => Oxaloacetate + Acetyl-CoA. Reaction R00354. No gene is listed for this step.

## Semi-phosphorylative Entner-Doudoroff pathway, gluconate => glycerate-3P (module M00308, partly present)
Step 1: D-Gluconic acid => 2-Dehydro-3-deoxy-D-gluconate. Reaction R01538. No gene is listed for this step.
Step 2: 2-Dehydro-3-deoxy-D-gluconate => 2-Dehydro-3-deoxy-6-phospho-D-gluconate. ATP + 2-Dehydro-3-deoxy-D-gluconate <=> ADP + 2-Dehydro-3-deoxy-6-phospho-D-gluconate (R01541, EC 2.7.1.45). Catalysed by 2-dehydro-3-deoxygluconokinase: NXY11_23235.
Step 3: 2-Dehydro-3-deoxy-6-phospho-D-gluconate <=> D-Glyceraldehyde 3-phosphate + Pyruvate (R05605, EC 4.1.2.14). Catalysed by 2-dehydro-3-deoxyphosphogluconate aldolase / (4S)-4-hydroxy-2-oxoglutarate aldolase: NXY11_23230.
Step 4: D-Glyceraldehyde 3-phosphate <=> 3-Phospho-D-glyceroyl phosphate. Reaction R01061 (gap), as in step 6 of module M00001.
Step 5: 3-Phospho-D-glyceroyl phosphate <=> 3-Phospho-D-glycerate. Reaction R01512 (NXY11_10065), as in step 7 of module M00001.

## Propanoyl-CoA metabolism, propanoyl-CoA => succinyl-CoA (module M00741, partly present)
Step 1: Propanoyl-CoA => (S)-Methylmalonyl-CoA. ATP + Propanoyl-CoA + HCO3- <=> ADP + Orthophosphate + (S)-Methylmalonyl-CoA (R01859, EC 6.4.1.3). Catalysed by propionyl-CoA carboxylase beta subunit: NXY11_08175, NXY11_18630.
Step 2: (S)-Methylmalonyl-CoA => (R)-Methylmalonyl-CoA. (R)-Methylmalonyl-CoA <=> (S)-Methylmalonyl-CoA (R02765, EC 5.1.99.1). Catalysed by methylmalonyl-CoA/ethylmalonyl-CoA epimerase: mce (NXY11_02595).
Step 3: (R)-Methylmalonyl-CoA <=> Succinyl-CoA (R00833, EC 5.4.99.2). Catalysed by methylmalonyl-CoA mutase: mutA (NXY11_26435), scpA (NXY11_26440).

## Further reactions
  Acetyl-CoA => Malonyl-CoA. ATP + Acetyl-CoA + HCO3- <=> ADP + Orthophosphate + Malonyl-CoA (R00742, EC 6.4.1.2). Catalysed by acetyl-CoA carboxylase, biotin carboxylase subunit: accC (NXY11_08170), accC (NXY11_18640).
  (2S)-Ethylmalonyl-CoA <=> (2R)-Ethylmalonyl-CoA (R09979, EC 5.1.99.1). Catalysed by methylmalonyl-CoA/ethylmalonyl-CoA epimerase: mce.
  D-Erythrose 4-phosphate + Glycerone phosphate => Sedoheptulose 1,7-bisphosphate. Sedoheptulose 1,7-bisphosphate <=> Glycerone phosphate + D-Erythrose 4-phosphate (R01829, EC 4.1.2.13). Catalysed by fructose-bisphosphate aldolase, class II: NXY11_14395; fructose-bisphosphate aldolase, class I: NXY11_13000.
  Hydrogen peroxide => Oxygen. 2 Hydrogen peroxide <=> Oxygen + 2 H2O (R00009, EC 1.11.1.6). Catalysed by catalase: NXY11_09745.
  Glycine => L-Serine. 5,10-Methylenetetrahydrofolate + Glycine + H2O <=> Tetrahydrofolate + L-Serine (R00945, EC 2.1.2.1). Catalysed by glycine hydroxymethyltransferase: NXY11_09210.
  Acetate => Acetyl-CoA. ATP + Acetate + CoA <=> AMP + Diphosphate + Acetyl-CoA (R00235, EC 6.2.1.1). Catalysed by acetyl-CoA synthetase: NXY11_00160.
  Formate + Tetrahydrofolate => 10-Formyltetrahydrofolate. Tetrahydrofolate + Formate + ATP <=> ADP + Orthophosphate + 10-Formyltetrahydrofolate (R00943, EC 6.3.4.3). Catalysed by formate--tetrahydrofolate ligase: NXY11_09710.
  10-Formyltetrahydrofolate => 5,10-Methenyltetrahydrofolate. 5,10-Methenyltetrahydrofolate + H2O <=> 10-Formyltetrahydrofolate + H+ (R01655, EC 3.5.4.9). Catalysed by methylenetetrahydrofolate dehydrogenase (NADP+) / methenyltetrahydrofolate cyclohydrolase: folD (NXY11_00265).
  5,10-Methenyltetrahydrofolate => 5,10-Methylenetetrahydrofolate. 5,10-Methylenetetrahydrofolate + NADP+ <=> 5,10-Methenyltetrahydrofolate + NADPH (R01220, EC 1.5.1.5). Catalysed by methylenetetrahydrofolate dehydrogenase (NADP+) / methenyltetrahydrofolate cyclohydrolase: folD.
  5,10-Methylenetetrahydrofolate => 5-Methyltetrahydrofolate. 5-Methyltetrahydrofolate + NAD+ <=> 5,10-Methylenetetrahydrofolate + NADH + H+ (R07168, EC 1.5.1.54). Catalysed by methylenetetrahydrofolate reductase (NADH): metF (NXY11_11560).
  Oxaloacetate => Phosphoenolpyruvate. ATP + Oxaloacetate <=> ADP + Phosphoenolpyruvate + CO2 (R00341, EC 4.1.1.49). Catalysed by phosphoenolpyruvate carboxykinase (ATP): pckA (NXY11_20110).
  Citrate <=> Isocitrate (R01324, EC 4.2.1.3). Catalysed by aconitate hydratase: NXY11_09575.
  D-Ribose 5-phosphate <=> 5-Phospho-alpha-D-ribose 1-diphosphate. ATP + D-Ribose 5-phosphate <=> AMP + 5-Phospho-alpha-D-ribose 1-diphosphate (R01049, EC 2.7.6.1). Catalysed by ribose-phosphate pyrophosphokinase: NXY11_16000.
  2-Oxoglutarate => Succinyl-CoA. 2-Oxoglutarate + CoA + NAD+ <=> Succinyl-CoA + CO2 + NADH + H+ (R08549, EC 1.2.1.105). Catalysed by dihydrolipoyl dehydrogenase: lpdA; 2-oxoglutarate dehydrogenase E2 component (dihydrolipoamide succinyltransferase): NXY11_07565.
  alpha-D-Glucose 6-phosphate <=> beta-D-Fructose 6-phosphate (R02740, EC 5.3.1.9). Catalysed by glucose-6-phosphate isomerase: NXY11_02520; glucose-6-phosphate isomerase, archaeal: NXY11_02420, NXY11_02430.
  L-Serine => Ammonia + Pyruvate. L-Serine <=> Pyruvate + Ammonia (R00220, EC 4.3.1.17, 4.3.1.19). Catalysed by L-serine dehydratase: NXY11_10395; threonine dehydratase: ilvA (NXY11_22405).

## Modules complete in this genome
  Serine biosynthesis, glycerate-3P => serine (M00020)
  Cysteine biosynthesis, serine => cysteine (M00021)
  Citrate cycle, second carbon oxidation, 2-oxoglutarate => oxaloacetate (M00011)
  Glycolysis, core module involving three-carbon compounds (M00002)
  Pentose phosphate pathway (Pentose phosphate cycle) (M00004)
  PRPP biosynthesis, ribose-5P => PRPP (M00005)
  Pentose phosphate pathway, oxidative phase, glucose-6P => ribulose-5P (M00006)
  Glycolysis (Embden-Meyerhof pathway), glucose => pyruvate (M00001)
  Pentose phosphate pathway, non-oxidative phase, fructose-6P => ribose-5P (M00007)
  Glycine cleavage system (M00621)
  Phosphate acetyltransferase-acetate kinase pathway, acetyl-CoA => acetate (M00579)
  Pyruvate oxidation, pyruvate => acetyl-CoA (M00307)
  CAM (Crassulacean acid metabolism), light (M00169)
